AGORA2 Helicobacter pylori Hp P 4: Terpenoid backbone biosynthesis
Organism: Helicobacter pylori Hp P 4
14 reactions and 9 genes.
Reactions are grouped by the subsystem they have in other AGORA2 strains.

1. 1-deoxy-D-xylulose 5-phosphate synthase, EC 4.1.3.37
   Glyceraldehyde 3-phosphate + H+ + Pyruvate → CO2 + 1-deoxy-D-xylulose 5-phosphate  (cytoplasm)
   Genes: 992075.3.551.peg
   MetaNetX MNXR55306

2. 1-deoxy-D-xylulose reductoisomerase, reversible, EC 1.1.1.267
   1-deoxy-D-xylulose 5-phosphate + H+ + NADPH ⇌ 2-C-methyl-D-erythritol 4-phosphate + NADP+  (cytoplasm)
   Genes: AYS44_RS02000 or WP_000260839.1
   MetaNetX MNXR1818

3. 2-C-methyl-D-erythritol 4-phosphate cytidylyltransferase, EC 2.7.7.60
   2-C-methyl-D-erythritol 4-phosphate + CTP + H+ → 4-(cytidine 5-diphospho)-2-C-methyl-D-erythritol + Diphosphate  (cytoplasm)
   Genes: AYS44_RS03070
   MetaNetX MNXR69431

4. 4-(cytidine 5-diphospho)-2-C-methyl-D-erythritol kinase, EC 2.7.1.148
   4-(cytidine 5-diphospho)-2-C-methyl-D-erythritol + ATP → 2-phospho-4-(cytidine 5-diphospho)-2-C-methyl-D-erythritol + ADP + H+  (cytoplasm)
   Genes: AYS44_RS00020
   MetaNetX MNXR1102

5. 2-C-methyl-D-erythritol 2,4-cyclodiphosphate synthase, EC 4.6.1.12
   2-phospho-4-(cytidine 5-diphospho)-2-C-methyl-D-erythritol → 2-C-methyl-D-erythritol 2,4-cyclodiphosphate + CMP  (cytoplasm)
   Genes: AYS44_RS03070
   MetaNetX MNXR3474

6. 2C-methyl-D-erythritol 2,4 cyclodiphosphate dehydratase, EC 1.17.7.1
   2-C-methyl-D-erythritol 2,4-cyclodiphosphate + NADH → 1-hydroxy-2-methyl-2-(E)-butenyl 4-diphosphate + H2O + NAD+  (cytoplasm)
   Genes: AYS44_RS03920
   MetaNetX MNXR55700

7. 1-hydroxy-2-methyl-2-(E)-butenyl 4-diphosphate reductase (dmpp), EC 1.17.1.2
   1-hydroxy-2-methyl-2-(E)-butenyl 4-diphosphate + H+ + NADH → Dimethylallyl diphosphate + H2O + NAD+  (cytoplasm)
   Genes: AYS44_RS05350 or WP_000403563.1
   MetaNetX MNXR68731

8. 4-hydroxy-3-methylbut-2-enyl diphosphate reductase (NADP), reversible, EC 1.17.1.2
   1-hydroxy-2-methyl-2-(E)-butenyl 4-diphosphate + H+ + NADPH ⇌ Dimethylallyl diphosphate + H2O + NADP+  (cytoplasm)
   Genes: AYS44_RS05350 or WP_000403563.1
   MetaNetX MNXR71767

9. dimethylallyl-diphosphate:leachianone-G 2-dimethylallyltransferase
   Dimethylallyl diphosphate + Leachianone G ⇌ Diphosphate + Sophoraflavanone G  (cytoplasm)
   Genes: AYS44_RS07930

10. 1-hydroxy-2-methyl-2-(E)-butenyl 4-diphosphate reductase (ipdp), EC 1.17.1.2
   1-hydroxy-2-methyl-2-(E)-butenyl 4-diphosphate + H+ + NADH → H2O + Isopentenyl diphosphate + NAD+  (cytoplasm)
   Genes: AYS44_RS05350 or WP_000403563.1
   MetaNetX MNXR55660

11. all-trans-Heptaprenyltransferase, EC 2.5.1.90
   all-trans-Heptaprenyl diphosphate + Isopentenyl diphosphate → all-trans-Octaprenyl diphosphate + Diphosphate  (cytoplasm)
   MetaNetX MNXR74518

12. trans-hexaprenyltranstransferase, EC 2.5.1.30
   all-trans-Hexaprenyl diphosphate + Isopentenyl diphosphate → all-trans-Heptaprenyl diphosphate + Diphosphate  (cytoplasm)
   MetaNetX MNXR69238

13. Hexaprenyl-pyrophosphate-synthase, EC 2.5.1.83
   Farnesyl diphosphate + 3 Isopentenyl diphosphate → all-trans-Hexaprenyl diphosphate + 3 Diphosphate  (cytoplasm)
   MetaNetX MNXR57406

14. isopentenyl-diphosphateNAD(P)+ oxidoreductase, EC 1.17.1.2
   1-hydroxy-2-methyl-2-(E)-butenyl 4-diphosphate + H+ + NADPH → H2O + Isopentenyl diphosphate + NADP+  (cytoplasm)
   Genes: AYS44_RS05350 or WP_000403563.1
   MetaNetX MNXR57060

Genes: AYS44_RS00020, AYS44_RS05350, WP_000403563.1, AYS44_RS02000, WP_000260839.1, 992075.3.551.peg, AYS44_RS07930, AYS44_RS03920, AYS44_RS03070